One subsystem of bin5.mdl (vicru93/Community-scale-metabolic-modelling-in-AD), a genome-scale metabolic model of an organism or community that the file does not name: 4 reactions and 10 genes.
The model file names no subsystems; reactions are grouped by the subsystem or pathway that their identifiers have in BiGG, VMH, KEGG or MetaCyc, so a group may be only a fragment of its pathway.

- NAD + (S)-3-Hydroxybutyryl-CoA ⇌ NADH + H+ + Acetoacetyl-CoA in the cytosol. (S)-3-Hydroxybutanoyl-CoA:NAD+ oxidoreductase (EC 1.1.1.211, 1.1.1.35), encoded by f_Oscillospiraceae_g_s_.CDS.2201 and f_Oscillospiraceae_g_s_.CDS.1094_mRNA and f_Oscillospiraceae_g_s_.CDS.1094 and f_Oscillospiraceae_g_s_.CDS.2201_mRNA. Rhea 30802; KEGG R01975; MetaNetX MNXR100541.
- (S)-3-Hydroxybutyryl-CoA → H2O + Crotonyl-CoA in the cytosol. (S)-3-Hydroxybutanoyl-CoA hydro-lyase (EC 4.2.1.-, 4.2.1.55, 4.2.1.17), encoded by f_Oscillospiraceae_g_s_.CDS.2201 and f_Oscillospiraceae_g_s_.CDS.1094_mRNA and f_Oscillospiraceae_g_s_.CDS.1094 and f_Oscillospiraceae_g_s_.CDS.2201_mRNA. Rhea 26561; KEGG R03026; MetaNetX MNXR97883.
- Crotonyl-CoA + FADH2 → FAD + H+ + Butyryl-CoA in the cytosol. Butanoyl-CoA:oxygen 2-oxidoreductase (EC 1.3.99.3, 1.3.99.2, 1.3.8.1, 1.3.99.-, 1.3.3.6), encoded by f_Oscillospiraceae_g_s_.CDS.1099_mRNA and f_Oscillospiraceae_g_s_.CDS.1099 and f_Oscillospiraceae_g_s_.CDS.1475_mRNA and f_Oscillospiraceae_g_s_.CDS.1097_mRNA and f_Oscillospiraceae_g_s_.CDS.1475 and f_Oscillospiraceae_g_s_.CDS.1097. Rhea 30734, 24006; KEGG R01175; MetaNetX MNXR95302.
- 2 Acetyl-CoA → CoA + Acetoacetyl-CoA in the cytosol. Acetyl-CoA:acetyl-CoA C-acetyltransferase (EC 2.3.1.9), no gene assigned. Rhea 21039; KEGG R00238; MetaNetX MNXR95194.

Genes: f_Oscillospiraceae_g_s_.CDS.2201, f_Oscillospiraceae_g_s_.CDS.1094_mRNA, f_Oscillospiraceae_g_s_.CDS.1094, f_Oscillospiraceae_g_s_.CDS.2201_mRNA, f_Oscillospiraceae_g_s_.CDS.1099_mRNA, f_Oscillospiraceae_g_s_.CDS.1099, f_Oscillospiraceae_g_s_.CDS.1475_mRNA, f_Oscillospiraceae_g_s_.CDS.1097_mRNA, f_Oscillospiraceae_g_s_.CDS.1475, f_Oscillospiraceae_g_s_.CDS.1097

Subsystem: Fatty Acid Degradation